Pathway: Ubiquinone and other terpenoid-quinone biosynthesis - Synechococcus elongatus UTEX 2973
KEGG pathway syu00130
Organism: Synechococcus elongatus UTEX 2973 (Prokaryotes > Bacteria > Cyanobacteriota > Synechococcus)
The steps and any description are KEGG's general ones. This genome's genes are matched to them by orthology.
Class: Metabolism > Metabolism of cofactors and vitamins

Ubiquinone (UQ), also called coenzyme Q, and plastoquinone (PQ) are electron carriers in oxidative phosphorylation and photosynthesis, respectively. The quinoid nucleus of ubiquinone is derived from the shikimate pathway; 4-hydroxybenzoate is directly formed from chorismate in bacteria, while it can be formed from either chorismate or tyrosine in yeast. The following biosynthesis of terpenoid moiety involves reactions of prenylation, decarboxylation, and three hydroxylations alternating with three methylations. The order of these reactions are somewhat different between bacteria and yeast. Phylloquinone (vitamin K1), menaquinone (vitamin K2), and tocopherol (vitamin E) are fat-soluble vitamins. Phylloquinone is a compound present in all photosynthetic plants serving as a cofactor for photosystem I-mediated electron transport. Menaquinone is an obligatory component of the electron-transfer pathway in bacteria.

Phylloquinone biosynthesis, chorismate (+ phytyl-PP) => phylloquinol (module M00932, partly present)
1) Chorismate <=> Isochorismate (R01717, EC 5.4.4.2). Catalysed by menaquinone-specific isochorismate synthase: M744_05405.
2) Isochorismate => 2-Succinyl-5-enolpyruvyl-6-hydroxy-3-cyclohexene-1-carboxylate. Isochorismate + 2-Oxoglutarate <=> 2-Succinyl-5-enolpyruvyl-6-hydroxy-3-cyclohexene-1-carboxylate + CO2 (R08165, EC 2.2.1.9). Catalysed by 2-succinyl-5-enolpyruvyl-6-hydroxy-3-cyclohexene-1-carboxylate synthase: M744_09410.
3) 2-Succinyl-5-enolpyruvyl-6-hydroxy-3-cyclohexene-1-carboxylate => (1R,6R)-6-Hydroxy-2-succinylcyclohexa-2,4-diene-1-carboxylate. Reaction R08166. No gene is listed for this step.
4) (1R,6R)-6-Hydroxy-2-succinylcyclohexa-2,4-diene-1-carboxylate => 2-Succinylbenzoate. 2-Succinylbenzoate + H2O <=> (1R,6R)-6-Hydroxy-2-succinylcyclohexa-2,4-diene-1-carboxylate (R04031, EC 4.2.1.113). Catalysed by o-succinylbenzoate synthase: M744_11585.
5) 2-Succinylbenzoate => 2-Succinylbenzoyl-CoA. ATP + 2-Succinylbenzoate + CoA <=> AMP + Diphosphate + 2-Succinylbenzoyl-CoA (R04030, EC 6.2.1.26). Catalysed by o-succinylbenzoate---CoA ligase: M744_11580.
6) 2-Succinylbenzoyl-CoA <=> 1,4-Dihydroxy-2-naphthoyl-CoA. 2-Succinylbenzoyl-CoA <=> 1,4-Dihydroxy-2-naphthoyl-CoA + H2O (R07263, EC 4.1.3.36). Catalysed by naphthoate synthase: M744_13865.
7) 1,4-Dihydroxy-2-naphthoyl-CoA => 1,4-Dihydroxy-2-naphthoate. 1,4-Dihydroxy-2-naphthoyl-CoA + H2O <=> 1,4-Dihydroxy-2-naphthoate + CoA (R07262, EC 3.1.2.28). Catalysed by 1,4-dihydroxy-2-naphthoyl-CoA hydrolase: M744_07760.
8) 1,4-Dihydroxy-2-naphthoate => 2-Carboxy-1,4-naphthoquinone. Reaction R12254. No gene is listed for this step.
9) 2-Carboxy-1,4-naphthoquinone + Phytyl diphosphate => 2-Phytyl-1,4-naphthoquinone. Phytyl diphosphate + 2-Carboxy-1,4-naphthoquinone <=> 2-Phytyl-1,4-naphthoquinone + Diphosphate + CO2 (R12255, EC 2.5.1.130). Catalysed by 2-carboxy-1,4-naphthoquinone phytyltransferase: M744_09780.
10) 2-Phytyl-1,4-naphthoquinone => Demethylphylloquinol. 2-Phytyl-1,4-naphthoquinone + NADPH + H+ <=> Demethylphylloquinol + NADP+ (R11061, EC 1.6.5.12). Catalysed by demethylphylloquinone reductase: M744_03695.
11) Demethylphylloquinol => Phylloquinol. Demethylphylloquinol + S-Adenosyl-L-methionine <=> Phylloquinol + S-Adenosyl-L-homocysteine (R04994, EC 2.1.1.329). Catalysed by demethylphylloquinol methyltransferase: M744_11170.

Further reactions
* 2-Methyl-6-phytylquinol => 2,3-Dimethyl-5-phytylquinol. 2-Methyl-6-phytylquinol + S-Adenosyl-L-methionine <=> 2,3-Dimethyl-5-phytylquinol + S-Adenosyl-L-homocysteine (R07501, EC 2.1.1.295). Catalysed by MPBQ/MSBQ methyltransferase: M744_13870.
* 6-Geranylgeranyl-2-methylbenzene-1,4-diol => 6-Geranylgeranyl-2,3-dimethylbenzene-1,4-diol. S-Adenosyl-L-methionine + 6-Geranylgeranyl-2-methylbenzene-1,4-diol <=> S-Adenosyl-L-homocysteine + 6-Geranylgeranyl-2,3-dimethylbenzene-1,4-diol (R10710, EC 2.1.1.295). Catalysed by MPBQ/MSBQ methyltransferase: M744_13870.
* 4-Hydroxybenzoate + all-trans-Polyprenyl diphosphate => 4-Hydroxy-3-polyprenylbenzoate. all-trans-Polyprenyl diphosphate + 4-Hydroxybenzoate <=> 4-Hydroxy-3-polyprenylbenzoate + Diphosphate (R05000, EC 2.5.1.39). Catalysed by 4-hydroxybenzoate polyprenyltransferase: ubiA (M744_06600).
* Chorismate <=> 4-Hydroxybenzoate. 4-Hydroxybenzoate + Pyruvate <=> Chorismate (R01302, EC 4.1.3.40). Catalysed by chorismate lyase: M744_02625.
* 4-Hydroxy-3-polyprenylbenzoate => 2-Polyprenylphenol. 2-Polyprenylphenol + CO2 <=> 4-Hydroxy-3-polyprenylbenzoate (R04985, EC 4.1.1.98). Catalysed by 4-hydroxy-3-polyprenylbenzoate decarboxylase: M744_03235; flavin prenyltransferase: M744_06885.
* 2-Polyprenyl-6-methoxyphenol => 2-Methoxy-6-all-trans-polyprenyl-1,4-benzoquinol. 2-Polyprenyl-6-methoxyphenol + Oxygen <=> 2-Methoxy-6-all-trans-polyprenyl-1,4-benzoquinol + H2O (R12658, EC 1.14.13.-). Catalysed by 2-octaprenyl-6-methoxyphenol hydroxylase: M744_06120.
* 2-Methyl-6-solanyl-1,4-benzoquinol => Plastoquinol-9. S-Adenosyl-L-methionine + 2-Methyl-6-solanyl-1,4-benzoquinol <=> S-Adenosyl-L-homocysteine + Plastoquinol-9 (R10709, EC 2.1.1.295). Catalysed by MPBQ/MSBQ methyltransferase: M744_13870.
* 2-Polyprenyl-6-methoxyphenol + Oxygen <=> 2-Polyprenyl-6-methoxy-1,4-benzoquinone + H2O (R08773, EC 1.14.13.-). Catalysed by 2-octaprenyl-6-methoxyphenol hydroxylase: M744_06120.
